Benzoate degradation - Aureimonas sp. AU20
KEGG pathway aua00362
Organism: Aureimonas sp. AU20 (Prokaryotes > Bacteria > Alphaproteobacteria > Aureimonas)
The steps and any description are KEGG's general ones. This genome's genes are matched to them by orthology.
Class: Metabolism > Xenobiotics biodegradation and metabolism

Reactions:
* Cyclohexane-1-carboxylate => trans-4-Hydroxycyclohexanecarboxylate. Cyclohexane-1-carboxylate + 2 Reduced ferredoxin + Oxygen + 2 H+ <=> trans-4-Hydroxycyclohexanecarboxylate + 2 Oxidized ferredoxin + H2O (R13327, EC 1.14.15.40). Catalysed by ferredoxin, 2Fe-2S: M673_10340.
* Catechol => 2-Hydroxymuconate semialdehyde. Catechol + Oxygen <=> 2-Hydroxymuconate semialdehyde (R00816, EC 1.13.11.2). Catalysed by catechol 2,3-dioxygenase: M673_06760.
* Benzene-1,2,4-triol => 3-Hydroxy-cis,cis-muconate. Benzene-1,2,4-triol + Oxygen <=> 3-Hydroxy-cis,cis-muconate (R04061, EC 1.13.11.37). Catalysed by hydroxyquinol 1,2-dioxygenase: M673_20520.
* 2-Maleylacetate => 3-Oxoadipate. 3-Oxoadipate + NAD+ <=> 2-Maleylacetate + NADH + H+ (R02988, EC 1.3.1.32). Catalysed by maleylacetate reductase: M673_20525.
* 3-Oxoadipate => 3-Oxoadipyl-CoA. Succinyl-CoA + 3-Oxoadipate <=> Succinate + 3-Oxoadipyl-CoA (R02990, EC 2.8.3.6). Catalysed by 3-oxoadipate CoA-transferase, alpha subunit: M673_20515; 3-oxoadipate CoA-transferase, beta subunit: M673_20510.
* 3-Oxoadipyl-CoA => Succinyl-CoA + Acetyl-CoA. Succinyl-CoA + Acetyl-CoA <=> CoA + 3-Oxoadipyl-CoA (R00829, EC 2.3.1.174). Catalysed by 3-oxoadipyl-CoA thiolase: M673_20505.
* 2-Maleylacetate => 3-Oxoadipate. 3-Oxoadipate + NADP+ <=> 2-Maleylacetate + NADPH + H+ (R02989, EC 1.3.1.32). Catalysed by maleylacetate reductase: M673_20525.
* 3-Carboxy-cis,cis-muconate => 2-Carboxy-2,5-dihydro-5-oxofuran-2-acetate. 2-Carboxy-2,5-dihydro-5-oxofuran-2-acetate <=> 3-Carboxy-cis,cis-muconate (R03307, EC 5.5.1.2). Catalysed by 3-carboxy-cis,cis-muconate cycloisomerase: M673_22655.
* 3-Hydroxypimeloyl-CoA => 3-Oxopimeloyl-CoA. 3-Hydroxypimeloyl-CoA + NAD+ <=> 3-Oxopimeloyl-CoA + NADH + H+ (R05305, EC 1.1.1.35). Catalysed by 3-hydroxyacyl-CoA dehydrogenase / enoyl-CoA hydratase / 3-hydroxybutyryl-CoA epimerase: M673_09575, M673_14395.
* Glutaryl-CoA => Crotonoyl-CoA. Glutaryl-CoA + Electron-transferring flavoprotein <=> Crotonoyl-CoA + Reduced electron-transferring flavoprotein + CO2 (R02488, EC 1.3.8.6). Catalysed by glutaryl-CoA dehydrogenase: M673_19060.
* Crotonoyl-CoA => (S)-3-Hydroxybutanoyl-CoA. (S)-3-Hydroxybutanoyl-CoA <=> Crotonoyl-CoA + H2O (R03026, EC 4.2.1.17). Catalysed by 3-hydroxyacyl-CoA dehydrogenase / enoyl-CoA hydratase / 3-hydroxybutyryl-CoA epimerase: M673_09575, M673_14395.
* (S)-3-Hydroxybutanoyl-CoA => Acetoacetyl-CoA. (S)-3-Hydroxybutanoyl-CoA + NADP+ <=> Acetoacetyl-CoA + NADPH + H+ (R01976, EC 1.1.1.157). Catalysed by 3-hydroxybutyryl-CoA dehydrogenase: M673_16790.
* Acetoacetyl-CoA => Acetyl-CoA. 2 Acetyl-CoA <=> CoA + Acetoacetyl-CoA (R00238, EC 2.3.1.9). Catalysed by acetyl-CoA C-acetyltransferase: M673_05585, M673_09570, M673_14385, M673_22565.
* 3-Sulfocatechol => 2-Hydroxymuconate. 3-Sulfocatechol + Oxygen + H2O <=> 2-Hydroxymuconate + Sulfite (R07795, EC 1.13.11.2). Catalysed by catechol 2,3-dioxygenase: M673_06760.
